A KEGG organism pathway
Organism: Rhodopseudomonas sp. P2A-2r (Prokaryotes > Bacteria > Alphaproteobacteria > Rhodopseudomonas)
Derived from the reference map by orthology, which does not show that the pathway is active here.
Only part of this genome's gene assignments is listed here.

Reaction sequence 1 (genes listed for only part of it):
1. D-Glyceraldehyde 3-phosphate + Pyruvate <=> 1-Deoxy-D-xylulose 5-phosphate. Pyruvate + D-Glyceraldehyde 3-phosphate <=> 1-Deoxy-D-xylulose 5-phosphate + CO2 (R05636, EC 2.2.1.7). Catalysed by 1-deoxy-D-xylulose-5-phosphate synthase: dxs (ONR75_08245).
2. 1-Deoxy-D-xylulose 5-phosphate => 2-C-Methyl-D-erythritol 4-phosphate. 2-C-Methyl-D-erythritol 4-phosphate + NADP+ <=> 1-Deoxy-D-xylulose 5-phosphate + NADPH + H+ (R05688, EC 1.1.1.267). Catalysed by 1-deoxy-D-xylulose-5-phosphate reductoisomerase: dxr (ONR75_19740).
3. 2-C-Methyl-D-erythritol 4-phosphate => 4-(Cytidine 5'-diphospho)-2-C-methyl-D-erythritol. 2-C-Methyl-D-erythritol 4-phosphate + CTP <=> 4-(Cytidine 5'-diphospho)-2-C-methyl-D-erythritol + Diphosphate (R05633, EC 2.7.7.60). Catalysed by 2-C-methyl-D-erythritol 4-phosphate cytidylyltransferase / 2-C-methyl-D-erythritol 2,4-cyclodiphosphate synthase: ONR75_17525.
4. 4-(Cytidine 5'-diphospho)-2-C-methyl-D-erythritol => 2-Phospho-4-(cytidine 5'-diphospho)-2-C-methyl-D-erythritol. 4-(Cytidine 5'-diphospho)-2-C-methyl-D-erythritol + ATP <=> 2-Phospho-4-(cytidine 5'-diphospho)-2-C-methyl-D-erythritol + ADP (R05634, EC 2.7.1.148). Catalysed by 4-diphosphocytidyl-2-C-methyl-D-erythritol kinase: ONR75_07100.
5. 2-Phospho-4-(cytidine 5'-diphospho)-2-C-methyl-D-erythritol => 2-C-Methyl-D-erythritol 2,4-cyclodiphosphate. 2-Phospho-4-(cytidine 5'-diphospho)-2-C-methyl-D-erythritol <=> 2-C-Methyl-D-erythritol 2,4-cyclodiphosphate + CMP (R05637, EC 4.6.1.12). Catalysed by 2-C-methyl-D-erythritol 4-phosphate cytidylyltransferase / 2-C-methyl-D-erythritol 2,4-cyclodiphosphate synthase: ONR75_17525.
6. 2-C-Methyl-D-erythritol 2,4-cyclodiphosphate => 1-Hydroxy-2-methyl-2-butenyl 4-diphosphate. 2-C-Methyl-D-erythritol 2,4-cyclodiphosphate + 2 Reduced ferredoxin <=> 1-Hydroxy-2-methyl-2-butenyl 4-diphosphate + H2O + 2 Oxidized ferredoxin (R08689, EC 1.17.7.1). Catalysed by (E)-4-hydroxy-3-methylbut-2-enyl-diphosphate synthase: ispG (ONR75_31320). Alternatively: 1-Hydroxy-2-methyl-2-butenyl 4-diphosphate + H2O + Oxidized flavodoxin <=> 2-C-Methyl-D-erythritol 2,4-cyclodiphosphate + Reduced flavodoxin (R10859, EC 1.17.7.3). Catalysed by (E)-4-hydroxy-3-methylbut-2-enyl-diphosphate synthase: ispG.
7. 1-Hydroxy-2-methyl-2-butenyl 4-diphosphate => Isopentenyl diphosphate. 1-Hydroxy-2-methyl-2-butenyl 4-diphosphate + 2 Reduced ferredoxin + 2 H+ <=> Isopentenyl diphosphate + 2 Oxidized ferredoxin + H2O (R05884, EC 1.17.7.4). Catalysed by 4-hydroxy-3-methylbut-2-en-1-yl diphosphate reductase: ispH (ONR75_22845).
8. Isopentenyl diphosphate <=> Dimethylallyl diphosphate. Reaction R01123.

Reaction sequence 2 (genes listed for only part of it):
1. Dimethylallyl diphosphate + Isopentenyl diphosphate => Geranyl diphosphate. Dimethylallyl diphosphate + Isopentenyl diphosphate <=> Diphosphate + Geranyl diphosphate (R01658, EC 2.5.1.1). Catalysed by farnesyl diphosphate synthase: ONR75_31300.
2. Geranyl diphosphate + Isopentenyl diphosphate => trans,trans-Farnesyl diphosphate. Geranyl diphosphate + Isopentenyl diphosphate <=> Diphosphate + trans,trans-Farnesyl diphosphate (R02003, EC 2.5.1.10). Catalysed by farnesyl diphosphate synthase: ONR75_31300.
3. trans,trans-Farnesyl diphosphate + Isopentenyl diphosphate => Geranylgeranyl diphosphate. Reaction R02061.

Further reactions:
Acetyl-CoA <=> Acetoacetyl-CoA. 2 Acetyl-CoA <=> CoA + Acetoacetyl-CoA (R00238, EC 2.3.1.9). Catalysed by acetyl-CoA C-acetyltransferase: ONR75_14495, ONR75_20885, ONR75_23705, ONR75_23805, ONR75_25985, ONR75_29705, ONR75_31650.
1-Hydroxy-2-methyl-2-butenyl 4-diphosphate => Dimethylallyl diphosphate. Dimethylallyl diphosphate + 2 Oxidized ferredoxin + H2O <=> 1-Hydroxy-2-methyl-2-butenyl 4-diphosphate + 2 Reduced ferredoxin + 2 H+ (R08210, EC 1.17.7.4). Catalysed by 4-hydroxy-3-methylbut-2-en-1-yl diphosphate reductase: ispH.
trans,trans-Farnesyl diphosphate => di-trans,poly-cis-Undecaprenyl diphosphate. trans,trans-Farnesyl diphosphate + 8 Isopentenyl diphosphate <=> di-trans,poly-cis-Undecaprenyl diphosphate + 8 Diphosphate (R06447, EC 2.5.1.31). Catalysed by undecaprenyl diphosphate synthase: ONR75_19750.
trans,trans-Farnesyl diphosphate => all-trans-Octaprenyl diphosphate. trans,trans-Farnesyl diphosphate + 5 Isopentenyl diphosphate <=> all-trans-Octaprenyl diphosphate + 5 Diphosphate (R09248, EC 2.5.1.90). Catalysed by octaprenyl-diphosphate synthase: ONR75_07105.

The pathway described above: Terpenoid backbone biosynthesis - Rhodopseudomonas sp. P2A-2r
KEGG pathway rhor00900
Class: Metabolism > Metabolism of terpenoids and polyketides

Terpenoids, also known as isoprenoids, are a large class of natural products consisting of isoprene (C5) units. There are two biosynthetic pathways, the mevalonate pathway and the non-mevalonate pathway or the MEP/DOXP pathway, for the terpenoid building blocks: isopentenyl diphosphate (IPP) and dimethylallyl diphosphate (DMAPP). The action of prenyltransferases then generates higher-order building blocks: geranyl diphosphate (GPP), farsenyl diphosphate (FPP), and geranylgeranyl diphosphate (GGPP), which are the precursors of monoterpenoids (C10), sesquiterpenoids (C15), and diterpenoids (C20), respectively. Condensation of these building blocks gives rise to the precursors of sterols (C30) and carotenoids (C40). The MEP/DOXP pathway is absent in higher animals and fungi, but in green plants the MEP/DOXP and mevalonate pathways co-exist in separate cellular compartments. The MEP/DOXP pathway, operating in the plastids, is responsible for the formation of essential oil monoterpenes and linalyl acetate, some sesquiterpenes, diterpenes, and carotenoids and phytol. The mevalonate pathway, operating in the cytosol, gives rise to triterpenes, sterols, and most sesquiterpenes.
